One subsystem of pseudomodel (karthik1290/Metrec), a genome-scale metabolic model of Pseudomonas aeruginosa PAO1: 4 reactions and 4 genes.

1. acetoacetyl-CoAsynthetase, EC 6.2.1.16
   Coenzyme A + ATP + Acetoacetate => Acetoacetyl-CoA + AMP + Diphosphate  (cytoplasm or cytosol)
   Genes: PA1997

2. 3-oxoacid CoA-transferase (Succinyl-CoA: acetoacetate), EC 2.8.3.5
   Acetoacetate + Succinyl-CoA <=> Acetoacetyl-CoA + Succinate  (cytoplasm or cytosol)
   Genes: dhcA

3. acetyl-CoA C-acetyltransferase, EC 2.3.1.9
   2 Acetyl-CoA => Coenzyme A + Acetoacetyl-CoA  (cytoplasm or cytosol)
   Genes: atoB

4. succinate-semialdehyde dehydrogenase (NAD), EC 1.2.1.16
   H2O + Nicotinamide adenine dinucleotide + Succinic semialdehyde => 2 H+ + Nicotinamide adenine dinucleotide - reduced + Succinate  (cytoplasm or cytosol)
   Genes: aruD

Subsystem: Butanoate metabolism